De Novo Triacylglycerol Biosynthesis TG(18:3(6Z,9Z,12Z)/22:2(13Z,16Z)/22:5(7Z,10Z,13Z,16Z,19Z)) (SMP0024631, PW025506)

Organism: Homo sapiens
Category: Metabolite Pathway / Metabolic

Description
A triglyceride (TG, triacylglycerol, TAG, or triacylglyceride) is an ester derived from glycerol and three fatty acids. Triglycerides are the main constituents of body fat in humans and other animals, as well as vegetable fat. They are also present in the blood to enable the bidirectional transference of adipose fat and blood glucose from the liver, and are a major component of human skin oils. (Wikipedia) De novo biosynthesis of triglycerides is also known as the phosphatidic acid pathway, and it is mainly associated with the liver and adipose tissue. All membrane-localized enzymes are coloured dark green in the image. First, dihydroxyacetone phosphate (or glycerone phosphate) from glycolysis is used by the cytosolic enzyme glycerol-3-phosphate dehydrogenase [NAD(+)] to synthesize sn-glycerol 3-phosphate. Second, the mitochondrial outer membrane enzyme glycerol-3-phosphate acyltransferase esterifies an acyl-group to the sn-1 position of sn-glycerol 3-phosphate to form 1-acyl-sn-glycerol 3-phosphate (lysophosphatidic acid or LPA). The next three steps are localized to the endoplasmic reticulum membrane. The enzyme 1-acyl-sn-glycerol-3-phosphate acyltransferase converts LPA into phosphatidic acid (1,2-diacyl-sn-glycerol 3-phosphate) by esterifying an acyl-group to the sn-2 position of the glycerol backbone. Next, magnesium-dependent phosphatidate phosphatase catalyzes the conversion of phosphatidic acid into diacylglycerol. Last, the enzyme diacylglycerol O-acyltransferase synthesizes triacylglycerol from diacylglycerol and a fatty acyl-CoA.

Steps
1. NADH + Dihydroxyacetone phosphate + Hydrogen Ion => NAD + Glycerol 3-phosphate; catalysed by Glycerol-3-phosphate dehydrogenase [NAD(+)], cytoplasmic (GPD1)
2. gamma-Linolenoyl-CoA + Glycerol 3-phosphate => Coenzyme A + LPA(18:3(6Z,9Z,12Z)/0:0); catalysed by Glycerol-3-phosphate acyltransferase 1, mitochondrial (GPAM)
3. LPA(18:3(6Z,9Z,12Z)/0:0) + Docosadienoyl-CoA => Coenzyme A + PA(18:3(6Z,9Z,12Z)/22:2(13Z,16Z)); catalysed by 1-acyl-sn-glycerol-3-phosphate acyltransferase alpha (AGPAT1)
4. Water + PA(18:3(6Z,9Z,12Z)/22:2(13Z,16Z)) => DG(18:3(6Z,9Z,12Z)/22:2(13Z,16Z)/0:0) + Phosphate; catalysed by Phosphatidate phosphatase LPIN1 (LPIN1)
5. Clupanodonoyl-CoA + DG(18:3(6Z,9Z,12Z)/22:2(13Z,16Z)/0:0) => Coenzyme A + TG(18:3(6Z,9Z,12Z)/22:2(13Z,16Z)/22:5(7Z,10Z,13Z,16Z,19Z)); catalysed by Diacylglycerol O-acyltransferase 1 (DGAT1)

Linked pathways
Glycolysis via Dihydroxyacetone phosphate

Proteins
Glycerol-3-phosphate acyltransferase 1, mitochondrial (GPAM, Q9HCL2); Glycerol-3-phosphate dehydrogenase [NAD(+)], cytoplasmic (GPD1, P21695); 1-acyl-sn-glycerol-3-phosphate acyltransferase alpha (AGPAT1, Q99943); Diacylglycerol O-acyltransferase 1 (DGAT1, O75907); Phosphatidate phosphatase LPIN1 (LPIN1, Q14693)

Metabolites
Clupanodonoyl-CoA; Coenzyme A; DG(18:3(6Z,9Z,12Z)/22:2(13Z,16Z)/0:0); Dihydroxyacetone phosphate; Docosadienoyl-CoA; Glycerol 3-phosphate; Hydrogen Ion; LPA(18:3(6Z,9Z,12Z)/0:0); NAD; NADH; PA(18:3(6Z,9Z,12Z)/22:2(13Z,16Z)); Phosphate; TG(18:3(6Z,9Z,12Z)/22:2(13Z,16Z)/22:5(7Z,10Z,13Z,16Z,19Z)); Water; gamma-Linolenoyl-CoA

References
PMID 18238778, PMID 21873652, PMID 16214399, PMID 8944226, PMID 24549054, PMID 7772607, PMID 14702039, PMID 17974005